One subsystem of m9-EX_ttdca_e:3.19-myristic_acidContext_Model (extrevaro/e-merlin), a genome-scale metabolic model of Pseudomonas putida KT2440: 19 reactions and 18 genes.
The model file names no subsystems; reactions are grouped by the subsystem or pathway that their identifiers have in BiGG, VMH, KEGG or MetaCyc, so a group may be only a fragment of its pathway.

1. Dihydroxy-acid dehydratase (2,3-dihydroxy-3-methylbutanoate), EC 4.2.1.9
   (R)-2,3-Dihydroxy-3-methylbutanoate -> 3-Methyl-2-oxobutanoate + H2O  (cytosol)
   Genes: PP_5128

2. 2-isopropylmalate synthase, EC 2.3.3.13
   3-Methyl-2-oxobutanoate + Acetyl-CoA + H2O -> 3-Carboxy-3-hydroxy-4-methylpentanoate + CoA + H+  (cytosol)
   Genes: PP_1025

3. 2-isopropylmalate hydratase, EC 4.2.1.33
   2-Isopropylmaleate + H2O <-> 3-Carboxy-3-hydroxy-4-methylpentanoate  (cytosol)
   Genes: PP_1985 and PP_1986

4. Valine dehydrogenase, EC 1.4.1.23, 1.4.1.9
   H2O + NAD+ + L-Valine <-> 3-Methyl-2-oxobutanoate + H+ + NADH + Ammonium  (cytosol)
   Genes: PP_4617

5. 3-hydroxyisobutyrate dehydrogenase, EC 1.1.1.35
   3-Hydroxy-2-methylpropanoate + NAD+ -> H+ + (S)-Methylmalonate semialdehyde + NADH  (cytosol)
   Genes: PP_4666

6. Valine dehydrogenase
   H2O + NAD+ + L-Isoleucine <-> (S)-3-Methyl-2-oxopentanoate + H+ + NADH + Ammonium  (cytosol)
   Genes: PP_4617

7. 3-isopropylmalate dehydrogenase, EC 1.1.1.85
   3-Carboxy-2-hydroxy-4-methylpentanoate + NAD+ -> 3-Carboxy-4-methyl-2-oxopentanoate + H+ + NADH  (cytosol)
   Genes: PP_1988

8. 2-Oxo-4-methyl-3-carboxypentanoate decarboxylation, EC 1.1.1.85
   3-Carboxy-4-methyl-2-oxopentanoate + H+ -> 4-Methyl-2-oxopentanoate + CO2  (cytosol)
   Genes: PP_s0001

9. L leucine dehydrogenase, EC 1.4.1.9
   L-Leucine + H2O + NAD+ <-> 4-Methyl-2-oxopentanoate + H+ + NADH + Ammonium  (cytosol)
   Genes: PP_4617

10. 3-isopropylmalate dehydratase, EC 4.2.1.33
   3-Carboxy-2-hydroxy-4-methylpentanoate <-> 2-Isopropylmaleate + H2O  (cytosol)
   Genes: PP_1985 and PP_1986

11. Isovaleryl CoA synthetase
   3-Methylbutanoic acid + ATP C10H12N5O13P3 + CoA -> AMP C10H12N5O7P + Isovaleryl-CoA + Diphosphate  (cytosol)
   Genes: PP_4063

12. Ketol-acid reductoisomerase (2,3-dihydroxy-3-methylbutanoate), EC 1.1.1.383, 1.1.1.86
   (R)-2,3-Dihydroxy-3-methylbutanoate + NADP+ <-> (S)-2-Acetolactate + H+ + NADPH  (cytosol)
   Genes: PP_4678

13. Dihydroxy-acid dehydratase (2,3-dihydroxy-3-methylbutanoate), EC 4.2.1.9
   (R)-2,3-Dihydroxy-3-methylbutanoate -> 3-Methyl-2-oxobutanoate + H2O  (cytosol)
   Genes: PP_5128

14. Valyl-tRNA synthetase, EC 6.1.1.9
   ATP C10H12N5O13P3 + TRNA(Val) + L-Valine -> AMP C10H12N5O7P + Diphosphate + L-Valyl-tRNA(Val)  (cytosol)
   Genes: PP_0977

15. L-threonine deaminase, EC 4.3.1.19
   L-Threonine -> 2-Oxobutanoate + Ammonium  (cytosol)
   Genes: PP_3446 or PP_4430 or PP_5149

16. 2-aceto-2-hydroxybutanoate synthase, EC 2.2.1.6
   2-Oxobutanoate + H+ + Pyruvate -> (S)-2-Aceto-2-hydroxybutanoate + CO2  (cytosol)
   Genes: PP_4679 and PP_4680

17. Ketol-acid reductoisomerase (2-Acetolactate), EC 1.1.1.86
   (S)-2-Aceto-2-hydroxybutanoate + H+ + NADPH <-> (R)-2,3-Dihydroxy-3-methylpentanoate + NADP+  (cytosol)
   Genes: PP_4678

18. Dihydroxy-acid dehydratase (2,3-dihydroxy-3-methylpentanoate), EC 4.2.1.9
   (R)-2,3-Dihydroxy-3-methylpentanoate -> (S)-3-Methyl-2-oxopentanoate + H2O  (cytosol)
   Genes: PP_5128

19. Acetolactate synthase, EC 2.2.1.6
   H+ + 2 Pyruvate -> (S)-2-Acetolactate + CO2  (cytosol)
   Genes: PP_1157 or PP_3365 or (PP_4679 and PP_4680)

Subsystem: Valine, leucine, and isoleucine metabolism